smoment_iCW773 (sulheim/metabolite-release): Reactions with no subsystem (part 3 of 4)
Organism: Corynebacterium glutamicum ATCC 13032
629 reactions and 340 genes.

- D-Glucose 1-phosphate + H+ + UTP + 8.49187e-05 Pseudo-metabolite representing the preotein pool => Diphosphate + UDPglucose in the cytosol. UTP-glucose-1-phosphate uridylyltransferase (irreversible) (EC 2.7.7.9), encoded by Cgl0882.
- H2O + 2 NAD+ + UDPglucose + 0.00134209 Pseudo-metabolite representing the preotein pool => 3 H+ + 2 NADH + UDP-D-glucuronate in the cytosol. UDPglucose 6-dehydrogenase (EC 1.1.1.22), encoded by CGL_RS01860.
- Diphosphate + UDPglucose + 8.76369e-05 Pseudo-metabolite representing the preotein pool => D-Glucose 1-phosphate + H+ + UTP in the cytosol. GALUi_reverse_num1, encoded by CGL_RS01885.
- ADP + UTP + 8.43914e-05 Pseudo-metabolite representing the preotein pool => ATP + UDP in the cytosol. NDPK2_reverse, encoded by ndk.
- H2O + UDPglucose + 4.73851e-05 Pseudo-metabolite representing the preotein pool => D-Glucose 1-phosphate + 2 H+ + UMP in the cytosol. UDPglucose pyrophosphohydrolase (EC 3.6.1.45), encoded by CGL_RS14540.
- H2O + 2 NAD+ + UDPglucose + 0.00146845 Pseudo-metabolite representing the preotein pool => 3 H+ + 2 NADH + UDP-D-glucuronate in the cytosol. UDPglucose 6-dehydrogenase (EC 1.1.1.22), encoded by CGL_RS14185.
- Diphosphate + UDPglucose + 8.49187e-05 Pseudo-metabolite representing the preotein pool => D-Glucose 1-phosphate + H+ + UTP in the cytosol. GALUi_reverse_num2, encoded by Cgl0882.
- Trehalose + 0.000183695 Pseudo-metabolite representing the preotein pool => Maltose in the cytosol. MALGT_reverse, encoded by Cgl2303.
- Maltose + 0.000183695 Pseudo-metabolite representing the preotein pool => Trehalose in the cytosol. maltose alpha-D-glucosyltransferase (EC 5.4.99.16), encoded by Cgl2303.
- Phosphoenolpyruvate + Trehalose + 2.6533e-06 Pseudo-metabolite representing the preotein pool => Pyruvate + alpha,alpha'-Trehalose 6-phosphate in the cytosol. trehalose via PEP:Pyr, encoded by CGL_RS14325.
- Phosphoenolpyruvate + Trehalose + 1.39612e-06 Pseudo-metabolite representing the preotein pool => Pyruvate + alpha,alpha'-Trehalose 6-phosphate in the cytosol. trehalose via PEP:Pyr, encoded by CGL_RS14335.
- H2O + cis-hexadec-9-enoyl-[acyl-carrier protein] (n-C16:1) + 0.00306794 Pseudo-metabolite representing the preotein pool => acyl carrier protein + H+ + Hexadecenoate (n-C16:1) in the cytosol. fatty-acyl-ACP hydrolase (EC 3.1.2.14), encoded by CGL_RS01555.
- H2O + Palmitoyl-ACP (n-C16:0ACP) + 0.00306794 Pseudo-metabolite representing the preotein pool => acyl carrier protein + H+ + Hexadecanoate (n-C16:0) in the cytosol. fatty-acyl-ACP hydrolase (EC 3.1.2.14), encoded by CGL_RS01555.
- H2O + cis-tetradec-7-enoyl-[acyl-carrier protein] (n-C14:1) + 0.00306794 Pseudo-metabolite representing the preotein pool => acyl carrier protein + H+ + tetradecenoate (n-C14:1) in the cytosol. fatty-acyl-ACP hydrolase (EC 3.1.2.14), encoded by CGL_RS01555.
- H2O + Myristoyl-ACP (n-C14:0ACP) + 0.00306794 Pseudo-metabolite representing the preotein pool => acyl carrier protein + H+ + tetradecanoate (n-C14:0) in the cytosol. fatty-acyl-ACP hydrolase (EC 3.1.2.14), encoded by CGL_RS01555.
- Glyceraldehyde 3-phosphate + Sedoheptulose 7-phosphate + 6.23436e-07 Pseudo-metabolite representing the preotein pool => alpha-D-Ribose 5-phosphate + D-Xylulose 5-phosphate in the cytosol. TKT1_reverse, encoded by Cgl1574.
- D-Xylulose 5-phosphate + 4.97612e-06 Pseudo-metabolite representing the preotein pool => D-Ribulose 5-phosphate in the cytosol. RPE_reverse, encoded by rpe.
- D-Ribulose 5-phosphate + 1.94244e-06 Pseudo-metabolite representing the preotein pool => alpha-D-Ribose 5-phosphate in the cytosol. RPI_reverse, encoded by CGL_RS12005.
- D-Fructose 6-phosphate + Glyceraldehyde 3-phosphate + 6.8854e-05 Pseudo-metabolite representing the preotein pool => D-Erythrose 4-phosphate + D-Xylulose 5-phosphate in the cytosol. TKT2_reverse, encoded by tal.
- D-Erythrose 4-phosphate + D-Fructose 6-phosphate + 6.8854e-05 Pseudo-metabolite representing the preotein pool => Glyceraldehyde 3-phosphate + Sedoheptulose 7-phosphate in the cytosol. TALA_reverse, encoded by tal.
- Glyceraldehyde 3-phosphate + NAD+ + Phosphate + 0.00620932 Pseudo-metabolite representing the preotein pool => 3-Phospho-D-glyceroyl phosphate + H+ + NADH in the cytosol. glyceraldehyde-3-phosphate dehydrogenase (EC 1.2.1.12), encoded by gap.
- 3-Phospho-D-glyceroyl phosphate + H+ + NADH + 0.00620932 Pseudo-metabolite representing the preotein pool => Glyceraldehyde 3-phosphate + NAD+ + Phosphate in the cytosol. GAPD_reverse_num2, encoded by gap.
- L-Glutamate + N-Succinyl-2-L-amino-6-oxoheptanedioate + 0.000513 Pseudo-metabolite representing the preotein pool => 2-Oxoglutarate + N-Succinyl-LL-2,6-diaminoheptanedioate in the cytosol. SDPTA_reverse, encoded by Cgl0814.
- 2-Oxoglutarate + tau => 2-sulfoacetaldehyde + L-Glutamate in the cytosol. taurine aminotransferase (EC 2.6.1.55), encoded by CGL_RS01050.
- 2-sulfoacetaldehyde + L-Glutamate => 2-Oxoglutarate + tau in the cytosol. TRATF_reverse_num2, encoded by CGL_RS01050.
- 2-Oxoglutarate + L-Phenylalanine + 0.00778124 Pseudo-metabolite representing the preotein pool => L-Glutamate + Phenylpyruvate in the cytosol. PHETA1_reverse_num2, encoded by CGL_RS10425.
- ATP + L-Glutamate + Ammonium + 0.000110027 Pseudo-metabolite representing the preotein pool => ADP + L-Glutamine + H+ + Phosphate in the cytosol. glutamine synthetase (EC 6.3.1.2), encoded by CGL_RS11045.
- L-Glutamate + 3-(Imidazol-4-yl)-2-oxopropyl phosphate + 0.00778124 Pseudo-metabolite representing the preotein pool => 2-Oxoglutarate + L-Histidinol phosphate in the cytosol. histidinol-phosphate transaminase (EC 2.6.1.9), encoded by CGL_RS10425.
- 2-Oxoglutarate + L-Tyrosine + 0.00778124 Pseudo-metabolite representing the preotein pool => 3-(4-Hydroxyphenyl)pyruvate + L-Glutamate in the cytosol. TYRTA_reverse_num2, encoded by CGL_RS10425.
- ATP + L-Glutamate + tRNA (Glu) => AMP + L-Glutamyl-tRNA(Glu) + Diphosphate in the cytosol. glutamyl-tRNA synthetase (EC 6.1.1.17), encoded by cgtRNA_3556.
- ATP + L-Glutamate + tRNA (Glu) => AMP + L-Glutamyl-tRNA(Glu) + Diphosphate in the cytosol. glutamyl-tRNA synthetase (EC 6.1.1.17), encoded by cgtRNA_3557.
- ATP + L-Glutamate + tRNA (Glu) => AMP + L-Glutamyl-tRNA(Glu) + Diphosphate in the cytosol. glutamyl-tRNA synthetase (EC 6.1.1.17), encoded by cgtRNA_3584.
- L-Glutamate + Phenylpyruvate + 0.00778124 Pseudo-metabolite representing the preotein pool => 2-Oxoglutarate + L-Phenylalanine in the cytosol. phenylalanine transaminase (EC 2.6.1.9), encoded by CGL_RS10425.
- Ornithine => Ammonia + L-Proline in the cytosol. ornithine cyclase (EC 4.3.1.12), encoded by Cgl1582.
- ATP + L-Proline + tRNA(Pro) + 0.00199383 Pseudo-metabolite representing the preotein pool => AMP + Diphosphate + L-Prolyl-tRNA(Pro) in the cytosol. Prolyl-tRNA synthetase (EC 6.1.1.15), encoded by CGL_RS09920 and cgtRNA_3540.
- ATP + L-Proline + tRNA(Pro) => AMP + Diphosphate + L-Prolyl-tRNA(Pro) in the cytosol. Prolyl-tRNA synthetase (EC 6.1.1.15), encoded by cgtRNA_3559.
- ATP + L-Proline + tRNA(Pro) => AMP + Diphosphate + L-Prolyl-tRNA(Pro) in the cytosol. Prolyl-tRNA synthetase (EC 6.1.1.15), encoded by cgtRNA_3573.
- ATP + D-Ribose + 0.00100103 Pseudo-metabolite representing the preotein pool => ADP + H+ + alpha-D-Ribose 5-phosphate in the cytosol. ribokinase (EC 2.7.1.15), encoded by rbsK2.
- H2O + NAD+ + Phenylacetaldehyde + 0.000489842 Pseudo-metabolite representing the preotein pool => 2 H+ + NADH + Phenylacetic acid in the cytosol. aldehyde dehydrogenase (phenylacetaldehyde, NAD) (EC 1.2.1.39), encoded by exaC.
- H2O + Sucrose 6-phosphate + 4.12114e-08 Pseudo-metabolite representing the preotein pool => D-Fructose + D-Glucose 6-phosphate in the cytosol. beta-fructofuranosidase (EC 3.2.1.26), encoded by scrB.
- D-Fructose + H+ + NADH + 0.000404376 Pseudo-metabolite representing the preotein pool => D-Mannitol + NAD+ in the cytosol. mannitol 2-dehydrogenase (EC 1.1.1.67), encoded by CGL_RS00595.
- ATP + D-Gluconate + 0.000545794 Pseudo-metabolite representing the preotein pool => 6-Phospho-D-gluconate + ADP + H+ in the cytosol. gluconokinase (EC 2.7.1.12), encoded by CGL_RS12340.
- 2-Methyl-3-oxopropanoate + CoA + H2O + NAD+ + 0.00792216 Pseudo-metabolite representing the preotein pool => Bicarbonate + NADH + Propanoyl-CoA in the cytosol. methylmalonate-semialdehyde dehydrogenase (EC 1.2.1.27), encoded by CGL_RS00840.
- 2-Phosphoglycolate + H2O + 0.00030254 Pseudo-metabolite representing the preotein pool => Glycolate + Phosphate in the cytosol. Phosphoglycolate phosphatase (EC 3.1.3.18), encoded by CGL_RS11095.
- Glycolate + O2 + 0.000964729 Pseudo-metabolite representing the preotein pool => Glyoxylate + Hydrogen peroxide in the cytosol. glycolate oxidase (EC 1.1.3.15), encoded by CGL_RS11475.
- Dihydroxyacetone + Phosphate => Dihydroxyacetone phosphate + H2O in the cytosol. dihydroxyacetone phosphate phosphatase, no gene assigned.
- ATP + Dihydroxyacetone => ADP + Dihydroxyacetone phosphate in the cytosol. dihydroxyacetone phosphate phosphatase2, no gene assigned.
- H2O + L-Prolinylglycine + 0.000111625 Pseudo-metabolite representing the preotein pool => Glycine + L-Proline in the cytosol. aminopeptidase (pro-gly) (EC 3.4.11.2), encoded by pepN.
- ATP + Glycine + tRNA(Gly) + 3.98287e-06 Pseudo-metabolite representing the preotein pool => AMP + Glycyl-tRNA(Gly) + Diphosphate in the cytosol. Glycyl-tRNA synthetase, encoded by CGL_RS11295 and cgtRNA_3562.
- Glycine + H2O + 5,10-Methylenetetrahydrofolate + 0.000742439 Pseudo-metabolite representing the preotein pool => L-Serine + 5,6,7,8-Tetrahydrofolate in the cytosol. GHMT2r_reverse, encoded by glyA.
- ATP + L-Serine + tRNA(Ser) + 0.0143156 Pseudo-metabolite representing the preotein pool => AMP + Diphosphate + L-Seryl-tRNA(Ser) in the cytosol. Seryl-tRNA synthetase (EC 6.1.1.11), encoded by serS and cgtRNA_3534.
- ATP + L-Serine + tRNA(Ser) => AMP + Diphosphate + L-Seryl-tRNA(Ser) in the cytosol. Seryl-tRNA synthetase (EC 6.1.1.11), encoded by cgtRNA_3535.
- ATP + L-Serine + tRNA(Ser) => AMP + Diphosphate + L-Seryl-tRNA(Ser) in the cytosol. Seryl-tRNA synthetase (EC 6.1.1.11), encoded by cgtRNA_3538.
- ATP + L-Serine + tRNA(Ser) => AMP + Diphosphate + L-Seryl-tRNA(Ser) in the cytosol. Seryl-tRNA synthetase (EC 6.1.1.11), encoded by cgtRNA_3579.
- NADP+ + 5,6,7,8-Tetrahydrofolate + 8.44825e-05 Pseudo-metabolite representing the preotein pool => 7,8-Dihydrofolate + H+ + NADPH in the cytosol. DHFR_reverse, encoded by CGL_RS04240.
- 5-Formamido-1-(5-phospho-D-ribosyl)imidazole-4-carboxamide + 5,6,7,8-Tetrahydrofolate + 0.00288787 Pseudo-metabolite representing the preotein pool => 10-Formyltetrahydrofolate + 5-Amino-1-(5-Phospho-D-ribosyl)imidazole-4-carboxamide in the cytosol. AICART_reverse, encoded by purH.
- 10-Formyltetrahydrofolate + L-Methionyl-tRNA (Met) + 0.000737633 Pseudo-metabolite representing the preotein pool => N-Formylmethionyl-tRNA + H+ + 5,6,7,8-Tetrahydrofolate in the cytosol. Methionyl-tRNA formyltransferase (EC 2.1.2.9), encoded by fmt.
- N2-Formyl-N1-(5-phospho-D-ribosyl)glycinamide + H+ + 5,6,7,8-Tetrahydrofolate + 0.00479987 Pseudo-metabolite representing the preotein pool => 10-Formyltetrahydrofolate + N1-(5-Phospho-D-ribosyl)glycinamide in the cytosol. GARFT_reverse, encoded by purN and purT.
- 10-Formyltetrahydrofolate + H+ + 7.50439e-06 Pseudo-metabolite representing the preotein pool => H2O + 5,10-Methenyltetrahydrofolate in the cytosol. MTHFC_reverse, encoded by CGL_RS03240.
- 5,10-Methenyltetrahydrofolate + NADPH + 0.000176402 Pseudo-metabolite representing the preotein pool => 5,10-Methylenetetrahydrofolate + NADP+ in the cytosol. MTHFD_reverse, encoded by CGL_RS03240.
- dUMP + H+ + 5,10-Methylenetetrahydrofolate + NADPH + 0.0740259 Pseudo-metabolite representing the preotein pool => dTMP + NADP+ + 5,6,7,8-Tetrahydrofolate in the cytosol. thymidylate synthase2 (EC 2.1.1.148), encoded by thyX.
- 4.4671 ATP + 0.75257 dAMP + 0.87632 dCMP + 0.87632 dGMP + 0.75257 dTMP + 1.2103 H2O => 4.4671 AMP + DNA + 4.4671 H+ + 4.4671 Diphosphate in the cytosol. DNA, no gene assigned.
- 10-Formyltetrahydrofolate + L-Methionyl-tRNA (Met) + 0.00148491 Pseudo-metabolite representing the preotein pool => N-Formylmethionyl-tRNA + H+ + 5,6,7,8-Tetrahydrofolate in the cytosol. Methionyl-tRNA formyltransferase (EC 2.1.2.9), encoded by metG.
- ADP + N1-(5-Phospho-D-ribosyl)glycinamide + H+ + Phosphate + 5.94853e-05 Pseudo-metabolite representing the preotein pool => ATP + Glycine + 5-Phospho-beta-D-ribosylamine in the cytosol. PRAGSr_reverse, encoded by purD.
- ATP + Glycine + tRNA(Gly) => AMP + Glycyl-tRNA(Gly) + Diphosphate in the cytosol. Glycyl-tRNA synthetase, encoded by cgtRNA_3565.
- ATP + Glycine + tRNA(Gly) => AMP + Glycyl-tRNA(Gly) + Diphosphate in the cytosol. Glycyl-tRNA synthetase, encoded by cgtRNA_3567.
- ATP + Glycine + tRNA(Gly) => AMP + Glycyl-tRNA(Gly) + Diphosphate in the cytosol. Glycyl-tRNA synthetase, encoded by cgtRNA_3574.
- ATP + Glycine + tRNA(Gly) => AMP + Glycyl-tRNA(Gly) + Diphosphate in the cytosol. Glycyl-tRNA synthetase, encoded by cgtRNA_3587.
- Creatinine + H2O => Ammonia + N-methylhydantoin in the cytosol. Creatinine deaminase (EC 3.5.4.21), encoded by CGL_RS00430.
- H2O + NADP+ + Succinic semialdehyde + 0.00300998 Pseudo-metabolite representing the preotein pool => 2 H+ + NADPH + Succinate in the cytosol. succinate-semialdehyde dehydrogenase (NADP) (EC 1.2.1.16), encoded by CGL_RS00285.
- H2O + Urea + 7.86873e-06 Pseudo-metabolite representing the preotein pool => CO2 + 2 Ammonium in the cytosol. urea amidohydrolase (EC 3.5.1.5), encoded by CGL_RS00470 and CGL_RS00475 and ureC.
- ATP + Biotin + H+ => Biotinyl-5-AMP + Diphosphate in the cytosol. Biotin:CoA ligase (AMP-forming), no gene assigned.
- ATP [cytosol] + CoA [cytosol] + Decanoate (n-C10:0) [extracellular space] + H+ [extracellular space] + 0.0140291 Pseudo-metabolite representing the preotein pool [cytosol] => AMP [cytosol] + Decanoyl-CoA (n-C10:0CoA) [cytosol] + H+ [cytosol] + Diphosphate [cytosol]. fatty-acid-CoA ligase (decanoate transport via vectoral Co-A coupling) (EC 6.2.1.3), encoded by CGL_RS02045 and CGL_RS11385.
- ATP [cytosol] + CoA [cytosol] + Dodecanoate (n-C12:0) [extracellular space] + H+ [extracellular space] + 0.0140291 Pseudo-metabolite representing the preotein pool [cytosol] => AMP [cytosol] + Dodecanoyl-CoA (n-C12:0CoA) [cytosol] + H+ [cytosol] + Diphosphate [cytosol]. fatty-acid-CoA ligase (dodecanoate transport via vectoral Co-A coupling) (EC 6.2.1.3), encoded by CGL_RS02045 and CGL_RS11385.
- ATP [cytosol] + CoA [cytosol] + H+ [extracellular space] + tetradecanoate (n-C14:0) [extracellular space] + 0.0140291 Pseudo-metabolite representing the preotein pool [cytosol] => AMP [cytosol] + H+ [cytosol] + Diphosphate [cytosol] + Tetradecanoyl-CoA (n-C14:0CoA) [cytosol]. fatty-acid-CoA ligase (tetradecanoate transport via vectoral Co-A coupling) (EC 6.2.1.3), encoded by CGL_RS02045 and CGL_RS11385.
- ATP [cytosol] + CoA [cytosol] + H+ [extracellular space] + tetradecenoate (n-C14:1) [extracellular space] + 0.0140291 Pseudo-metabolite representing the preotein pool [cytosol] => AMP [cytosol] + H+ [cytosol] + Diphosphate [cytosol] + Tetradecenoyl-CoA (n-C14:1CoA) [cytosol]. fatty-acid-CoA ligase (tetradecenoate transport via vectoral Co-A coupling) (EC 6.2.1.3), encoded by CGL_RS02045 and CGL_RS11385.
- ATP [cytosol] + CoA [cytosol] + H+ [extracellular space] + Hexadecanoate (n-C16:0) [extracellular space] + 0.0140291 Pseudo-metabolite representing the preotein pool [cytosol] => AMP [cytosol] + H+ [cytosol] + Palmitoyl-CoA (n-C16:0CoA) [cytosol] + Diphosphate [cytosol]. fatty-acid-CoA ligase (hexadecanoate transport via vectoral Co-A coupling) (EC 6.2.1.3), encoded by CGL_RS02045 and CGL_RS11385.
- ATP [cytosol] + CoA [cytosol] + H+ [extracellular space] + Hexadecenoate (n-C16:1) [extracellular space] + 0.0140291 Pseudo-metabolite representing the preotein pool [cytosol] => AMP [cytosol] + H+ [cytosol] + Hexadecenoyl-CoA (n-C16:1CoA) [cytosol] + Diphosphate [cytosol]. fatty-acid-CoA ligase (hexadecenoate transport via vectoral Co-A coupling) (EC 6.2.1.3), encoded by CGL_RS02045 and CGL_RS11385.
- ATP [cytosol] + CoA [cytosol] + H+ [extracellular space] + octadecanoate (n-C18:0) [extracellular space] + 0.0140291 Pseudo-metabolite representing the preotein pool [cytosol] => AMP [cytosol] + H+ [cytosol] + Diphosphate [cytosol] + Stearoyl-CoA (n-C18:0CoA) [cytosol]. fatty-acid-CoA ligase (octadecanoate transport via vectoral Co-A coupling) (EC 6.2.1.3), encoded by CGL_RS02045 and CGL_RS11385.
- ATP [cytosol] + CoA [cytosol] + H+ [extracellular space] + octadecenoate (n-C18:1) [extracellular space] + 0.0140291 Pseudo-metabolite representing the preotein pool [cytosol] => AMP [cytosol] + H+ [cytosol] + Octadecenoyl-CoA (n-C18:1CoA) [cytosol] + Diphosphate [cytosol]. fatty-acid-CoA ligase (octadecenoate transport via vectoral Co-A coupling) (EC 6.2.1.3), encoded by CGL_RS02045 and CGL_RS11385.
- ATP [cytosol] + CoA [cytosol] + H+ [extracellular space] + Hexanoate (n-C6:0) [extracellular space] + 0.0140291 Pseudo-metabolite representing the preotein pool [cytosol] => AMP [cytosol] + H+ [cytosol] + Hexanoyl-CoA (n-C6:0CoA) [cytosol] + Diphosphate [cytosol]. fatty-acid-CoA ligase (hexanoate transport via vectoral Co-A coupling) (EC 6.2.1.3), encoded by CGL_RS02045 and CGL_RS11385.
- ATP [cytosol] + CoA [cytosol] + H+ [extracellular space] + octanoate (n-C8:0) [extracellular space] + 0.0140291 Pseudo-metabolite representing the preotein pool [cytosol] => AMP [cytosol] + H+ [cytosol] + Octanoyl-CoA (n-C8:0CoA) [cytosol] + Diphosphate [cytosol]. fatty-acid-CoA ligase (octanoate transport via vectoral Co-A coupling) (EC 6.2.1.3), encoded by CGL_RS02045 and CGL_RS11385.
- dTDPglucose + 0.000117579 Pseudo-metabolite representing the preotein pool => dTDP-4-dehydro-6-deoxy-D-glucose + H2O in the cytosol. dTDPglucose 4,6-dehydratase (EC 4.2.1.46), encoded by CGL_RS01685.
- dTDP-4-dehydro-6-deoxy-D-glucose + 0.000110824 Pseudo-metabolite representing the preotein pool => dTDP-4-dehydro-6-deoxy-L-mannose in the cytosol. dTDP-4-dehydrorhamnose 3,5-epimerase (EC 5.1.3.13), encoded by CGL_RS01735.
- apoprotein + CoA + 0.0106373 Pseudo-metabolite representing the preotein pool => acyl carrier protein + H+ + Adenosine 3',5'-bisphosphate in the cytosol. acyl-carrier protein synthase (EC 2.7.8.7), encoded by acpS.
- GTP + H2O => Cyclic pyranopterin monophosphate + Diphosphate in the cytosol. cyclic pyranopterin monophosphate synthase (EC 4.1.99.18), encoded by moaA.
- 2,5-Diamino-6-(ribosylamino)-4-(3H)-pyrimidinone 5'-phosphate + H2O + H+ + 0.00154799 Pseudo-metabolite representing the preotein pool => 5-Amino-6-(5'-phosphoribosylamino)uracil + Ammonium in the cytosol. diaminohydroxyphosphoribosylaminopryrimidine deaminase (25drapp) (EC 3.5.4.26), encoded by ribD.
- 4-Aminobenzoate + 6-hydroxymethyl-dihydropterin pyrophosphate + 0.000107373 Pseudo-metabolite representing the preotein pool => Dihydropteroate + Diphosphate in the cytosol. dihydropteroate synthase (EC 2.5.1.15), encoded by folP.
- Guanosine 3'-diphosphate 5'-triphosphate + H2O + 0.00248028 Pseudo-metabolite representing the preotein pool => H+ + Phosphate + Guanosine 3',5'-bis(diphosphate) in the cytosol. guanosine-5'-triphosphate,3'-diphosphate diphosphatase (EC 3.6.1.40), encoded by ppx2.
- 2 H+ + Molybdate + Adenylated molybdopterin + 1.60032e-06 Pseudo-metabolite representing the preotein pool => AMP + Cu2+ + H2O + Molybdenum cofactor in the cytosol. molybdenum cofactor synthase, encoded by Cgl0212.
- 0.54282 Calcium + 0.54282 Chloride + 0.002624 Co2+ + 0.073913 Cu2+ + 0.70023 Fe2+ + 0.81422 Fe3+ + 20.3556 potassium + 0.90469 magnesium + 0.072104 Mn2+ + 0.033655 nickel + 0.45235 Sulfate + 0.035554 Zinc => ions in the cytosol. IONS, no gene assigned.
- Molybdenum cofactor + Adenylated molybdopterin + 1.60032e-06 Pseudo-metabolite representing the preotein pool => AMP + Bis-molybdenum cofactor + Cu2+ in the cytosol. bis-molybdenum cofactor synthase, encoded by Cgl0212.
- Molybdenum cofactor + Adenylated molybdopterin + 1.65869e-06 Pseudo-metabolite representing the preotein pool => AMP + Bis-molybdenum cofactor + Cu2+ in the cytosol. bis-molybdenum cofactor synthase, encoded by glp.
- Molybdenum cofactor + Adenylated molybdopterin + 1.57817e-06 Pseudo-metabolite representing the preotein pool => AMP + Bis-molybdenum cofactor + Cu2+ in the cytosol. bis-molybdenum cofactor synthase, encoded by CGL_RS05960.
- CoA + Malonate semialdehyde + NAD+ => Acetyl-CoA + CO2 + NADH in the cytosol. malonate-semialdehyde dehydrogenase (EC 1.2.1.18), encoded by CGL_RS00840.
- H2O + NAD+ + 6.64787e-05 Pseudo-metabolite representing the preotein pool => AMP + 2 H+ + NMN in the cytosol. NAD diphosphatase (EC 3.6.1.22), encoded by CGL_RS03880.
- H2O + NADP+ + 1.32048e-06 Pseudo-metabolite representing the preotein pool => NAD+ + Phosphate in the cytosol. NADP phosphatase, encoded by Cgl0299.
- beta-Alanine + ATP + (R)-Pantoate + 0.00745519 Pseudo-metabolite representing the preotein pool => AMP + H+ + (R)-Pantothenate + Diphosphate in the cytosol. pantothenate synthase (EC 6.3.2.1), encoded by panC.
- 2-Methyl-4-amino-5-hydroxymethylpyrimidine diphosphate + 4-Methyl-5-(2-phosphoethyl)-thiazole + H+ + 2.2343e-05 Pseudo-metabolite representing the preotein pool => Diphosphate + Thiamin monophosphate in the cytosol. thiamine-phosphate diphosphorylase (EC 2.5.1.3), encoded by CGL_RS07320.
- 2 H+ + Adenylated molybdopterin + tungstate + 1.60032e-06 Pseudo-metabolite representing the preotein pool => AMP + Cu2+ + H2O + Tungsten binding cofactor in the cytosol. tungsten pterin cofactor synthase, encoded by Cgl0212.
- Adenylated molybdopterin + Tungsten binding cofactor + 1.60032e-06 Pseudo-metabolite representing the preotein pool => AMP + Tungsten bispterin cofactor + Cu2+ in the cytosol. tungsten bispterin cofactor synthase, encoded by Cgl0212.
- Adenylated molybdopterin + Tungsten binding cofactor + 1.65869e-06 Pseudo-metabolite representing the preotein pool => AMP + Tungsten bispterin cofactor + Cu2+ in the cytosol. tungsten bispterin cofactor synthase, encoded by glp.
- Adenylated molybdopterin + Tungsten binding cofactor + 1.57817e-06 Pseudo-metabolite representing the preotein pool => AMP + Tungsten bispterin cofactor + Cu2+ in the cytosol. tungsten bispterin cofactor synthase, encoded by CGL_RS05960.
- Cys-Gly + H2O + 0.000111625 Pseudo-metabolite representing the preotein pool => L-Cysteine + Glycine in the cytosol. alanyl aminopeptidase (cys-gly) (EC 3.4.11.2), encoded by pepN.
- Hydrogen cyanide + Mercaptopyruvate + 1.94419e-05 Pseudo-metabolite representing the preotein pool => H+ + Pyruvate + Thiocyanate in the cytosol. 3-mercaptopyruvate sulfurtransferase (EC 2.8.1.2), encoded by CGL_RS03500.
- 5-Formyltetrahydrofolate + ATP + 7.71153e-05 Pseudo-metabolite representing the preotein pool => ADP + 5,10-Methylenetetrahydrofolate + Phosphate in the cytosol. 5-formyltetrahydrofolate cyclo-ligase (EC 6.3.3.2), encoded by CGL_RS04425.
- Glycogen + Phosphate + 0.000287579 Pseudo-metabolite representing the preotein pool => D-Glucose 1-phosphate in the cytosol. glycogen phosphorylase (EC 2.4.1.1), encoded by Cgl1308.
- branching glycogen + Phosphate + 0.000287579 Pseudo-metabolite representing the preotein pool => D-Glucose 1-phosphate in the cytosol. glycogen phosphorylase (EC 2.4.1.1), encoded by Cgl1308.
- Hydrogen cyanide + Thiosulfate + 6.67347e-05 Pseudo-metabolite representing the preotein pool => H+ + Sulfite + Thiocyanate in the cytosol. Cyanide sulfurtransferase (EC 2.8.1.1), encoded by CGL_RS03500.
- H2O + Phosphonate + 1.1819e-05 Pseudo-metabolite representing the preotein pool => H2 + Phosphate in the cytosol. Phosphonate hydrogenase (EC 3.1.3.1), encoded by CGL_RS12170.
- Oxidized ferredoxin + 3 H2O + Hydrogen sulfide + 0.00057379 Pseudo-metabolite representing the preotein pool => 6 Reduced ferredoxin + 6 H+ + Sulfite in the cytosol. sulfite reductase (EC 1.8.7.1), encoded by CGL_RS14030.
- Adenosine 5'-phosphosulfate + Reduced thioredoxin => AMP + 2 H+ + Sulfite + Oxidized thioredoxin in the cytosol. SO3TRDRD, no gene assigned.
- L-Methionine Sulfoxide + Reduced thioredoxin => H2O + L-Methionine + Oxidized thioredoxin in the cytosol. L-methionine-S-oxide reductase (EC 1.8.4.5), encoded by Cgl3091.
- ATP + L-Methionine + tRNA(Met) + 0.00303563 Pseudo-metabolite representing the preotein pool => AMP + L-Methionyl-tRNA (Met) + Diphosphate in the cytosol. Methionyl-tRNA synthetase (EC 6.1.1.10), encoded by metG and cgtRNA_3545.
- ATP + L-Methionine + tRNA(Met) => AMP + L-Methionyl-tRNA (Met) + Diphosphate in the cytosol. Methionyl-tRNA synthetase (EC 6.1.1.10), encoded by cgtRNA_3547.
- ATP + L-Methionine + tRNA(Met) => AMP + L-Methionyl-tRNA (Met) + Diphosphate in the cytosol. Methionyl-tRNA synthetase (EC 6.1.1.10), encoded by cgtRNA_3548.
- ATP + L-Methionine + tRNA(Met) => AMP + L-Methionyl-tRNA (Met) + Diphosphate in the cytosol. Methionyl-tRNA synthetase (EC 6.1.1.10), encoded by cgtRNA_3570.
- H+ + NADH + 2 Nitric oxide + 1.64508e-06 Pseudo-metabolite representing the preotein pool => H2O + Nitrous oxide + NAD+ in the cytosol. NADH:flavorubredoxin oxidoreductase, encoded by CGL_RS13505.
- dCTP + H2O + H+ + 6.68977e-05 Pseudo-metabolite representing the preotein pool => dUTP + Ammonium in the cytosol. dCTP deaminase (EC 3.5.4.13), encoded by dcd.
- ADP + dUTP + 8.43914e-05 Pseudo-metabolite representing the preotein pool => ATP + dUDP in the cytosol. NDPK6_reverse, encoded by ndk.
- ADP + dUDP + 0.00209177 Pseudo-metabolite representing the preotein pool => ATP + dUMP in the cytosol. URIDK2r_reverse, encoded by CGL_RS03750.
- Guanosine + H2O + 0.000675609 Pseudo-metabolite representing the preotein pool => Guanine + D-Ribose in the cytosol. GSNHYDROLASE (EC 3.2.2.8), encoded by Cgl1143.
- H2O + Xanthosine + 0.000642527 Pseudo-metabolite representing the preotein pool => D-Ribose + Xanthine in the cytosol. Xanthosine hydrolase (EC 3.2.2.8), encoded by CGL_RS06950.
- H+ + NADPH + Ubiquinone-8 + 1.19832e-05 Pseudo-metabolite representing the preotein pool => NADP+ + Ubiquinol-8 in the cytosol. NADPH Quinone Reductase (Ubiquinone-8) (EC 1.6.99.6), encoded by Cgl1572.
- H+ + Menaquinone 8 + NADPH + 1.19832e-05 Pseudo-metabolite representing the preotein pool => Menaquinol 8 + NADP+ in the cytosol. NADPH Quinone Reductase (Menaquinone-8) (EC 1.6.99.6), encoded by Cgl1572.
- 2-Demethylmenaquinone 8 + H+ + NADPH + 1.19832e-05 Pseudo-metabolite representing the preotein pool => 2-Demethylmenaquinol 8 + NADP+ in the cytosol. NADPH Quinone Reductase (2-Demethylmenaquinone-8) (EC 1.6.99.6), encoded by Cgl1572.
- meso-2,6-Diaminoheptanedioate + H+ + 0.00144443 Pseudo-metabolite representing the preotein pool => CO2 + L-Lysine in the cytosol. diaminopimelate decarboxylase (EC 4.1.1.20), encoded by lysA.
- ATP + L-Lysine + tRNA(Lys) + 4.42459e-06 Pseudo-metabolite representing the preotein pool => AMP + L-Lysine-tRNA (Lys) + Diphosphate in the cytosol. Lysyl-tRNA synthetase, encoded by lysS and cgtRNA_3577.
- ATP + L-Lysine + tRNA(Lys) => AMP + L-Lysine-tRNA (Lys) + Diphosphate in the cytosol. Lysyl-tRNA synthetase, encoded by cgtRNA_3578.
- ATP + L-Lysine + tRNA(Lys) => AMP + L-Lysine-tRNA (Lys) + Diphosphate in the cytosol. Lysyl-tRNA synthetase, encoded by cgtRNA_3585.
- H2O + Succinyl-CoA + 2,3,4,5-Tetrahydrodipicolinate + 3.51068e-06 Pseudo-metabolite representing the preotein pool => CoA + N-Succinyl-2-L-amino-6-oxoheptanedioate in the cytosol. tetrahydrodipicolinate succinylase, encoded by dapD.
- L-Arginine + ATP + tRNA(Arg) + 2.24219e-06 Pseudo-metabolite representing the preotein pool => AMP + L-Arginyl-tRNA(Arg) + Diphosphate in the cytosol. Arginyl-tRNA synthetase, encoded by argS and cgtRNA_3536.
- L-Asparagine + ATP + tRNA(Asn) => AMP + L-Asparaginyl-tRNA(Asn) + Diphosphate in the cytosol. Asparaginyl-tRNA synthetase (EC 6.1.1.22), encoded by cgtRNA_3571.
- ATP + L-Isoleucine + tRNA(Ile) + 0.00186217 Pseudo-metabolite representing the preotein pool => AMP + L-Isoleucyl-tRNA(Ile) + Diphosphate in the cytosol. Isoleucyl-tRNA synthetase (EC 6.1.1.5), encoded by ileS and cgtRNA_3528.
- ATP + L-Leucine + tRNA(Leu) + 0.00327242 Pseudo-metabolite representing the preotein pool => AMP + L-Leucyl-tRNA(Leu) + Diphosphate in the cytosol. Leucyl-tRNA synthetase (EC 6.1.1.4), encoded by leuS and cgtRNA_3533.
- ATP + L-Threonine + tRNA(Thr) + 0.00141463 Pseudo-metabolite representing the preotein pool => AMP + Diphosphate + L-Threonyl-tRNA(Thr) in the cytosol. Threonyl-tRNA synthetase (EC 6.1.1.3), encoded by Cgl1671 and cgtRNA_3541.
- 1-(2-Carboxyphenylamino)-1-deoxy-D-ribulose 5-phosphate + 0.00312719 Pseudo-metabolite representing the preotein pool => C'-(3-Indolyl)-glycerol 3-phosphate + CO2 + H2O in the cytosol. indoleglycerol phosphate synthetase (EC 4.1.1.48), encoded by trpCF.
- L-Threonine + 4.66625e-05 Pseudo-metabolite representing the preotein pool => 2-Oxobutanoate + Ammonium in the cytosol. L-threonine deaminase (EC 4.3.1.19), encoded by CGL_RS04905.
- N-Acetyl-D-glucosamine 6-phosphate => N-Acetyl-D-mannosamine 6-phosphate in the cytosol. AMANAPEr_reverse, encoded by CGL_RS13215.
- (3S)-3-Hydroxyadipyl-CoA + 1.37145e-06 Pseudo-metabolite representing the preotein pool => 2,3-dehydroadipyl-CoA + H2O in the cytosol. DHACOAH_reverse, encoded by CGL_RS04605.
- acglc-D + CoA => Acetyl-CoA + D-Glucose in the cytosol. GLCATr_reverse, encoded by CGL_RS00755.
- D-Fructuronate + 0.000235158 Pseudo-metabolite representing the preotein pool => D-Glucuronate in the cytosol. GUI1_reverse, encoded by uxaC.
- Acetyl-maltose + CoA => Acetyl-CoA + Maltose in the cytosol. MALTATr_reverse, encoded by CGL_RS00755.
- D-Fructose 6-phosphate + 5.19004e-07 Pseudo-metabolite representing the preotein pool => D-Mannose 6-phosphate in the cytosol. MAN6PI_reverse, encoded by manA.
- D-Mannose 6-phosphate + 0.000700823 Pseudo-metabolite representing the preotein pool => D-Mannose 1-phosphate in the cytosol. PMANM_reverse_num1, encoded by Cgl0687.
- GTP + D-Mannose 1-phosphate + 9.84487e-05 Pseudo-metabolite representing the preotein pool => GDP-D-mannose + Diphosphate in the cytosol. mannose-1-phosphate guanylyltransferase (EC 2.7.7.13), encoded by Cgl0742.
- GDP-D-mannose + Diphosphate + 9.84487e-05 Pseudo-metabolite representing the preotein pool => GTP + D-Mannose 1-phosphate in the cytosol. MAN1PG_reverse, encoded by Cgl0742.
- D-Mannose 1-phosphate + 0.000700823 Pseudo-metabolite representing the preotein pool => D-Mannose 6-phosphate in the cytosol. phosphomannomutase (EC 5.4.2.8), encoded by Cgl0687.
- D-Mannose 6-phosphate + 0.000546669 Pseudo-metabolite representing the preotein pool => D-Mannose 1-phosphate in the cytosol. PMANM_reverse_num2, encoded by CGL_RS03715.
- D-Mannose 1-phosphate + 0.000546669 Pseudo-metabolite representing the preotein pool => D-Mannose 6-phosphate in the cytosol. phosphomannomutase (EC 5.4.2.8), encoded by CGL_RS03715.
- UDPgalactose + 4.35673e-06 Pseudo-metabolite representing the preotein pool => UDPglucose in the cytosol. UDPG4E_reverse, encoded by galE.
- D-Xylulose + 0.0020969 Pseudo-metabolite representing the preotein pool => D-Xylose in the cytosol. XYLI1_reverse, encoded by CGL_RS00900.
- N-Acetyl-L-glutamyl 5-phosphate + H+ + NADPH => N-Acetyl-L-glutamate 5-semialdehyde + NADP+ + Phosphate in the cytosol. AGPR_reverse, encoded by argC.
- L-Citrulline + H+ + Phosphate + 8.00679e-06 Pseudo-metabolite representing the preotein pool => Carbamoyl phosphate + Ornithine in the cytosol. OCBT_reverse, encoded by argF.
- ADP + Carbamoyl phosphate + 2 H+ => ATP + CO2 + Ammonium in the cytosol. CBMKr_reverse, no gene assigned.
- (R)-3-Hydroxydecanoyl-[acyl-carrier protein] + NADP+ + 0.000117835 Pseudo-metabolite representing the preotein pool => 3-Oxodecanoyl-[acyl-carrier protein] + H+ + NADPH in the cytosol. 3OAR100_reverse, encoded by CGL_RS01500 and CGL_RS03705.
- (R)-3-Hydroxydodecanoyl-[acyl-carrier protein] + NADP+ + 0.000117835 Pseudo-metabolite representing the preotein pool => 3-Oxododecanoyl-[acyl-carrier protein] + H+ + NADPH in the cytosol. 3OAR120_reverse, encoded by CGL_RS01500 and CGL_RS03705.
- R-3-hydroxypalmitoyl-[acyl-carrier protein] + NADP+ + 0.000117835 Pseudo-metabolite representing the preotein pool => 3-Oxohexadecanoyl-[acyl-carrier protein] + H+ + NADPH in the cytosol. 3OAR160_reverse, encoded by CGL_RS01500 and CGL_RS03705.
- (R)-3-Hydroxyoctadecanoyl-[acyl-carrier protein] + NADP+ + 0.000117835 Pseudo-metabolite representing the preotein pool => 3-Oxooctadecanoyl-[acyl-carrier protein] + H+ + NADPH in the cytosol. 3OAR180_reverse, encoded by CGL_RS01500 and CGL_RS03705.